Tryptophan metabolism in Pseudoxanthomonas spadix (strain BD-a59)
Subsystem of Path2Models BMID000000141005, a genome-scale metabolic model of Pseudoxanthomonas spadix (strain BD-a59). It holds 27 reactions and 34 genes.
The model assigns no subsystems; reactions are grouped by the KEGG pathway of their KEGG reaction, so a group may be only a fragment of its pathway. Arrows are two-way because the pipeline did not curate directions.

1. (S)-3-Hydroxybutanoyl-CoA hydro-lyase (MNXR1863_i), EC 4.2.1.-, 4.2.1.116, 4.2.1.17, 4.2.1.55
   H2O + crotonoyl-CoA(4-) ⇌ (S)-3-hydroxybutanoyl-CoA(4-)  (intracellular)
   Genes: DSC_11595 or DSC_10910 or MetaCyc_GH5V_241_MONOMER or MetaCyc_GH5V_727_MONOMER or MetaCyc_GH5V_728_MONOMER or MetaCyc_GH5V_1489_MONOMER or MetaCyc_GH5V_1718_MONOMER or MetaCyc_GH5V_1996_MONOMER or MetaCyc_GH5V_2000_MONOMER

2. (S)-3-Hydroxybutanoyl-CoA:NAD+ oxidoreductase (MNXR2899_i), EC 1.1.1.157, 1.1.1.211, 1.1.1.35
   H(+) + NADH(2-) + acetoacetyl-CoA(4-) ⇌ (S)-3-hydroxybutanoyl-CoA(4-) + NAD(+)  (intracellular)
   Genes: DSC_10330 or DSC_11595

3. 2-oxoadipate dehydrogenase complex (MNXR103_i), EC 1.2.1.52, 1.2.4.2, 1.8.1.4, 2.3.1.61
   CoA + 2-oxoadipate(2-) + NAD(+) ⇌ NADH(2-) + CO(2) + glutaryl-CoA(5-)  (intracellular)
   Genes: DSC_07955

4. Glutaryl-CoA:(acceptor) 2,3-oxidoreductase (decarboxylating) (MNXR58248_i), EC 1.3.8.6, 1.3.99.7
   CO(2) + crotonoyl-CoA(4-) + a reduced electron-transfer flavoprotein ⇌ Electron-transferring flavoprotein + glutaryl-CoA(5-)  (intracellular)
   Genes: DSC_09035

5. 2-Amino-3-carboxymuconate semialdehyde carboxy-lyase (MNXR55825_i), EC 4.1.1.45
   2 H(+) + cis,cis-2-amino-3-(3-oxoprop-1-enyl)but-2-enedioate ⇌ CO(2) + 2-aminomuconic 6-semialdehyde  (intracellular)

6. 2-Aminomuconate semialdehyde:NAD+ 6-oxidoreductase (MNXR30698_i), EC 1.2.1.32
   H2O + 2-aminomuconic 6-semialdehyde + NAD(+) ⇌ 2 H(+) + NADH(2-) + 2-Aminomuconate  (intracellular)
   Genes: DSC_09155 or MetaCyc_GH5V_1653_MONOMER

7. 2-aminomuconate aminohydrolase (MNXR56512_i), EC 3.5.99.5
   H(+) + H2O + 2-Aminomuconate ⇌ H(+) + NH4(+) + (3E)-2-oxohex-3-enedioate  (intracellular)

8. 5-Hydroxykynurenamine:oxygen oxidoreductase(deaminating)(flavin-containing) (MNXR280_i), EC 1.4.3.4
   H2O + 5-hydroxykynurenamine + dioxygen ⇌ NH4(+) + H2O + hydrogen peroxide + quinoline-4,6-diol  (intracellular)
   Genes: DSC_03425

9. 3-Hydroxykynurenamine:oxygen oxidoreductase(deaminating)(flavin-containing) (MNXR54910_i), EC 1.4.3.4
   dioxygen + 3-Hydroxykynurenamine ⇌ NH4(+) + hydrogen peroxide + quinoline-4,8-diol  (intracellular)
   Genes: DSC_03425

10. 5-Hydroxytryptamine:oxygen oxidoreductase(deaminating)(flavin-containing) (MNXR276_i), EC 1.4.3.21, 1.4.3.22, 1.4.3.4
   H(+) + H2O + serotonin + dioxygen ⇌ H(+) + (5-hydroxyindol-3-yl)acetaldehyde + NH4(+) + hydrogen peroxide  (intracellular)
   Genes: DSC_03425

11. 5-Hydroxyindoleacetaldehyde:NAD+ oxidoreductase (MNXR275_i), EC 1.2.1.3
   2 H(+) + NADH(2-) + (5-hydroxyindol-3-yl)acetate ⇌ (5-hydroxyindol-3-yl)acetaldehyde + H2O + NAD(+)  (intracellular)
   Genes: DSC_01640 or DSC_14640 or MetaCyc_GH5V_131_MONOMER

12. 5-hydroxyindoleacetaldehyde:oxygen oxidoreductase (MNXR274_i), EC 1.2.3.1
   H(+) + (5-hydroxyindol-3-yl)acetate + hydrogen peroxide ⇌ (5-hydroxyindol-3-yl)acetaldehyde + H2O + dioxygen  (intracellular)
   Genes: DSC_01640 or DSC_14640

13. R02670 (MNXR46091_i), EC 1.11.1.21, 1.11.1.6
   2 H(+) + 2 hydrogen peroxide + 2 superoxide + Cinnavalininate ⇌ 2 3-hydroxyanthranilate + 4 dioxygen  (intracellular)
   Genes: DSC_00855 or DSC_07350 or DSC_06645

14. 3-Hydroxyanthranilate:oxygen 3,4-oxidoreductase (decyclizing) (MNXR153_i), EC 1.13.11.6
   H(+) + cis,cis-2-amino-3-(3-oxoprop-1-enyl)but-2-enedioate ⇌ 3-hydroxyanthranilate + dioxygen  (intracellular)
   Genes: DSC_08475 or MetaCyc_GH5V_1509_MONOMER

15. 3-Hydroxy-L-kynurenine hydrolase (MNXR2978_i), EC 3.7.1.3
   H2O + 3-hydroxy-L-kynurenine zwitterion ⇌ H(+) + L-alanine zwitterion + 3-hydroxyanthranilate  (intracellular)
   Genes: DSC_08470 or MetaCyc_GH5V_1508_MONOMER

16. Formylkynurenine hydrolase (MNXR3226_i), EC 3.7.1.3
   H(+) + N-formylanthranilate + L-alanine zwitterion ⇌ N-formyl-L-kynurenine zwitterion + H2O  (intracellular)
   Genes: DSC_08470

17. L-tryptophan:oxygen 2,3-oxidoreductase (decyclizing) (MNXR5138_i), EC 1.13.11.11, 1.13.11.52
   dioxygen + L-tryptophan zwitterion ⇌ N-formyl-L-kynurenine zwitterion  (intracellular)
   Genes: DSC_15690

18. L-Kynurenine hydrolase (MNXR3184_i), EC 3.7.1.3
   H2O + L-kynurenine zwitterion ⇌ H(+) + anthranilate + L-alanine zwitterion  (intracellular)
   Genes: DSC_08470 or MetaCyc_GH5V_1508_MONOMER

19. L-Kynurenine,NADPH:oxygen oxidoreductase (3-hydroxylating) (MNXR3185_i), EC 1.14.13.9
   H2O + NADP(+) + 3-hydroxy-L-kynurenine zwitterion ⇌ H(+) + L-kynurenine zwitterion + dioxygen + NADPH  (intracellular)
   Genes: DSC_08465 or MetaCyc_GH5V_1507_MONOMER

20. Tryptamine:oxygen oxidoreductase(deaminating) (MNXR5148_i), EC 1.4.3.21, 1.4.3.22, 1.4.3.4
   H(+) + H2O + dioxygen + tryptaminium ⇌ H(+) + NH4(+) + hydrogen peroxide + indole-3-acetaldehyde  (intracellular)
   Genes: DSC_03425

21. Indole-3-acetaldehyde:NAD+ oxidoreductase (MNXR654_i), EC 1.2.1.3
   H2O + indole-3-acetaldehyde + NAD(+) ⇌ 2 H(+) + NADH(2-) + indole-3-acetate  (intracellular)
   Genes: DSC_01640 or DSC_14640 or MetaCyc_GH5V_131_MONOMER

22. Indole-3-acetamide amidohydrolase (MNXR55042_i), EC 3.5.1.4
   H2O + indole-3-acetamide ⇌ NH4(+) + indole-3-acetate  (intracellular)
   Genes: DSC_12680 or MetaCyc_GH5V_1789_MONOMER or MetaCyc_GH5V_2370_MONOMER

23. L-tryptophan:oxygen 2-oxidoreductase (decarboxylating) (MNXR7538_i), EC 1.13.12.3
   dioxygen + L-tryptophan zwitterion ⇌ CO(2) + H2O + indole-3-acetamide  (intracellular)

24. Indole-3-acetamide hydro-lyase (MNXR15529_i), EC 4.2.1.84
   indole-3-acetamide ⇌ indole-3-acetonitrile + H2O  (intracellular)

25. Acetyl-CoA:acetyl-CoA C-acetyltransferase (MNXR341_i), EC 2.3.1.16, 2.3.1.9
   CoA + acetoacetyl-CoA(4-) ⇌ 2 acetyl-CoA(4-)  (intracellular)
   Genes: DSC_02090 or DSC_09720

26. L-Tryptophan:2-oxoglutarate aminotransferase (MNXR32513_i), EC 2.6.1.27
   2-oxoglutarate + L-tryptophan zwitterion ⇌ 3-(indol-3-yl)pyruvate + L-glutamate  (intracellular)
   Genes: MetaCyc_GH5V_127_MONOMER

27. R04293 (MNXR4558_i)
   H2O + quinolinate(2-) ⇌ cis,cis-2-amino-3-(3-oxoprop-1-enyl)but-2-enedioate  (intracellular)